One subsystem of Generic genome-scale metabolic model of Homo sapiens (QuantitativeBiology/ai-hackathon-humangem), a genome-scale metabolic model of Homo sapiens: 37 reactions and 25 genes.

- LacCer pool + UDP-N-acetyl-D-galactosamine => GA2 + H+ + UDP in the cytosol. beta-1,4-N-acetyl-galactosaminyltransferase (LacCer pool) (EC 2.4.1.92), encoded by B4GALNT1.
- GA2 + UDP-galactose => GA1 + H+ + UDP in the cytosol. beta-1,3-galactosyltransferase (GA2) (EC 2.4.1.62), encoded by B3GALT4.
- CMP-N-acetylneuraminate + GA1 => CMP + GM1b + H+ in the cytosol. beta-galactoside alpha-2,3-sialyltransferase (CMP-N-acetylneuraminate) (EC 2.4.3.4), encoded by ST3GAL1 or ST3GAL4 or ST3GAL2.
- CMP-N-acetylneuraminate + GM1b => CMP + GD1c + H+ in the cytosol. ST8 alpha-N-acetyl-neuraminide alpha-2,8-sialyltransferase (CMP-N-acetylneuraminate) (EC 2.4.99.-), encoded by ST8SIA5.
- CMP-N-acetylneuraminate + GM1b => CMP + GD1a + H+ in the cytosol. ST6 N-acetylgalactosaminide alpha-2,6-sialyltransferase (CMP-N-acetylneuraminate) (EC 2.4.99.-, 2.4.3.7), encoded by ST6GALNAC5 or ST6GALNAC4 or ST6GALNAC6 or ST6GALNAC3.
- GD1a + H2O => GM1 + N-acetylneuraminate in the cytosol. exo-alpha-sialidase (GD1a) (EC 3.2.1.18), encoded by NEU2 or NEU3 or NEU4 or NEU1.
- GM1 + H2O => galactose + GM2 in the cytosol. beta-galactosidase (GM1) (EC 3.2.1.23), encoded by LCT and GLB1L and GLB1 and TMPPE.
- GM2 + H2O => GM3 + N-acetylgalactosamine in the cytosol. beta-N-acetylhexosaminidase (GM2) (EC 3.2.1.52), encoded by HEXB or HEXD or HEXA.
- GM3 + H2O => LacCer pool + N-acetylneuraminate in the cytosol. exo-alpha-sialidase (GM3) (EC 3.2.1.18), encoded by NEU2 or NEU3 or NEU4 or NEU1.
- CMP-N-acetylneuraminate + LacCer pool => CMP + GM3 + H+ in the cytosol. ST3 beta-galactoside alpha-2,3-sialyltransferase (CMP-N-acetylneuraminate) (EC 2.4.3.9), encoded by ST3GAL5.
- GM3 + UDP-N-acetyl-D-galactosamine => GM2 + H+ + UDP in the cytosol. beta-1,4-N-acetyl-galactosaminyltransferase (GM3) (EC 2.4.1.92), encoded by B4GALNT1.
- GM2 + UDP-galactose => GM1 + H+ + UDP in the cytosol. beta-1,3-galactosyltransferase (GM2) (EC 2.4.1.62), encoded by B3GALT4.
- CMP-N-acetylneuraminate + GM1 => CMP + GD1a + H+ in the cytosol. beta-galactoside alpha-2,3-sialyltransferase (CMP-N-acetylneuraminate) (EC 2.4.3.4), encoded by ST3GAL1 or ST3GAL4 or ST3GAL2.
- CMP-N-acetylneuraminate + GD1a => CMP + GT1a + H+ in the cytosol. ST8 alpha-N-acetyl-neuraminide alpha-2,8-sialyltransferase (CMP-N-acetylneuraminate) (EC 2.4.99.-), encoded by ST8SIA5.
- CMP-N-acetylneuraminate + GT1a => CMP + GQ1b + H+ in the cytosol. ST8 alpha-N-acetyl-neuraminide alpha-2,8-sialyltransferase (CMP-N-acetylneuraminate) (EC 2.4.3.8), encoded by ST8SIA1.
- GQ1b + H2O => GT1b + N-acetylneuraminate in the cytosol. exo-alpha-sialidase (GQ1b) (EC 3.2.1.18), encoded by NEU2 or NEU3 or NEU4 or NEU1.
- GT1b + H2O => GD1b + N-acetylneuraminate in the cytosol. exo-alpha-sialidase (GT1b) (EC 3.2.1.18), encoded by NEU2 or NEU3 or NEU4 or NEU1.
- CMP-N-acetylneuraminate + GD1b => CMP + GT1b + H+ in the cytosol. beta-galactoside alpha-2,3-sialyltransferase (CMP-N-acetylneuraminate) (EC 2.4.3.4), encoded by ST3GAL1 or ST3GAL4 or ST3GAL2.
- CMP-N-acetylneuraminate + GT1b => CMP + GQ1b + H+ in the cytosol. ST8 alpha-N-acetyl-neuraminide alpha-2,8-sialyltransferase (CMP-N-acetylneuraminate) (EC 2.4.99.-), encoded by ST8SIA5.
- CMP-N-acetylneuraminate + GT1b => CMP + GQ1balpha + H+ in the cytosol. ST6 N-acetylgalactosaminide alpha-2,6-sialyltransferase (CMP-N-acetylneuraminate) (EC 2.4.99.-), encoded by ST6GALNAC6.
- CMP-N-acetylneuraminate + GD1a => CMP + GT1aalpha + H+ in the cytosol. ST6 N-acetylgalactosaminide alpha-2,6-sialyltransferase (CMP-N-acetylneuraminate) (EC 2.4.99.-), encoded by ST6GALNAC6.
- CMP-N-acetylneuraminate + GD1a => CMP + GT1b + H+ in the cytosol. ST8 alpha-N-acetyl-neuraminide alpha-2,8-sialyltransferase (CMP-N-acetylneuraminate) (EC 2.4.3.8), encoded by ST8SIA1.
- CMP-N-acetylneuraminate + GM1 => CMP + GD1b + H+ in the cytosol. ST8 alpha-N-acetyl-neuraminide alpha-2,8-sialyltransferase (CMP-N-acetylneuraminate) (EC 2.4.3.8), encoded by ST8SIA1.
- GM2 + H2O => GA2 + N-acetylneuraminate in the cytosol. exo-alpha-sialidase (GM2) (EC 3.2.1.18), encoded by NEU2 or NEU3 or NEU4 or NEU1.
- GA2 + H2O => LacCer pool + N-acetylgalactosamine in the cytosol. beta-N-acetylhexosaminidase (GA2) (EC 3.2.1.52), encoded by HEXB or HEXD or HEXA.
- LacCer pool + PAPS <=> lactosylceramide sulfate + PAP in the cytosol. galactose-3-O-sulfotransferase (LacCer pool) (EC 2.8.2.11), encoded by GAL3ST1. PMID 1330860, 1330860, 1330860, 1330860.
- CMP-N-acetylneuraminate + GA2 => CMP + GM2 + H+ in the cytosol. lactosylceramide alpha-2,3-sialyltransferase (CMP-N-acetylneuraminate) (EC 2.4.3.9), encoded by ST6GALNAC2 or ST3GAL5.
- CMP-N-acetylneuraminate + GM2 => CMP + GD2 + H+ in the cytosol. ST8 alpha-N-acetyl-neuraminide alpha-2,8-sialyltransferase (CMP-N-acetylneuraminate) (EC 2.4.3.8), encoded by ST8SIA1.
- GD2 + UDP-galactose => GD1b + H+ + UDP in the cytosol. beta-1,3-galactosyltransferase (GD2) (EC 2.4.1.62), encoded by B3GALT4.
- CMP-N-acetylneuraminate + GM3 => CMP + GD3 + H+ in the cytosol. ST8 alpha-N-acetyl-neuraminide alpha-2,8-sialyltransferase (CMP-N-acetylneuraminate) (EC 2.4.3.8), encoded by ST8SIA1.
- GD3 + UDP-N-acetyl-D-galactosamine => GD2 + H+ + UDP in the cytosol. beta-1,4-N-acetyl-galactosaminyltransferase (GD3) (EC 2.4.1.92), encoded by B4GALNT1.
- CMP-N-acetylneuraminate + GD3 => CMP + GT3 + H+ in the cytosol. alpha-N-acetylneuraminate alpha-2,8-sialyltransferase (CMP-N-acetylneuraminate) (EC 2.4.3.8, 2.4.99.-), encoded by ST8SIA5 or ST8SIA1.
- GT3 + UDP-N-acetyl-D-galactosamine => GT2 + H+ + UDP in the cytosol. beta-1,4-N-acetyl-galactosaminyltransferase (GT3) (EC 2.4.1.92), encoded by B4GALNT1.
- GT2 + UDP-galactose => GT1c + H+ + UDP in the cytosol. beta-1,3-galactosyltransferase (GT2) (EC 2.4.1.62), encoded by B3GALT4.
- CMP-N-acetylneuraminate + GT1c => CMP + GQ1c + H+ in the cytosol. ST6 N-acetylgalactosaminide alpha-2,6-sialyltransferase (CMP-N-acetylneuraminate) (EC 2.4.3.3), encoded by ST6GALNAC2.
- GA1 + H2O => GA2 + galactose in the cytosol. beta-galactosidase (GA1) (EC 3.2.1.23), encoded by LCT and GLB1L and GLB1 and TMPPE.
- CMP-N-acetylneuraminate + GA1 => CMP + GM1 + H+ in the cytosol. ST3 beta-galactoside alpha-2,3-sialyltransferase (CMP-N-acetylneuraminate) (EC 2.4.3.9), encoded by ST3GAL5.

Subsystem: Glycosphingolipid biosynthesis-ganglio series